Macromolecule biosynthesis in Listeria monocytogenes (part 1 of 76)
Subsystem of Listeria_monocytogenes_FSL_J1-194_SEED_model (yw595/SEED), a genome-scale metabolic model of Listeria monocytogenes. It holds 3 reactions and 139 genes.

reaction | equation | compartment | EC | gene rule | PMID
Protein biosynthesis | => Protein biosynthesis | cytosol | - | (peg.3422 and peg.2910 and peg.2909 and peg.2925 and peg.2915 and peg.3530 and peg.2912 and peg.2924 and peg.2923 and peg.2825 and peg.1918 and peg.1493 and peg.2385 and peg.1032 and peg.1468 and peg.2952 and peg.1635 and peg.1629 and peg.2919 and peg.1375 and peg.2901 and peg.1031 and peg.1551 and peg.1749 and peg.3412 and peg.2907 and peg.1829 and peg.1440 and peg.3194 and peg.2922 and peg.2889 and peg.3544 and peg.1821 and peg.1780 and peg.3063 and peg.2902 and peg.2926 and peg.1173 and peg.1362 and peg.3259 and peg.3261 and peg.2842 and peg.2918 and peg.2917 and peg.2075 and peg.2953 and peg.3360 and peg.2921 and peg.2890 and peg.1795 and peg.2911 and peg.2916 and peg.1747 and peg.2908 and peg.1420 and peg.1441 and peg.1482 and peg.1750 and peg.1194 and peg.2920 and peg.2927 and peg.1387 and peg.1360 and peg.1549 and peg.3267 and peg.3545 and peg.1783 and peg.2928 and peg.2903 and peg.3536 and peg.2899 and peg.1900 and peg.1466) or (peg.3422 and peg.2910 and peg.2909 and peg.2925 and peg.2915 and peg.3530 and peg.2913 and peg.2924 and peg.2923 and peg.2825 and peg.1918 and peg.1493 and peg.2385 and peg.1032 and peg.1468 and peg.2952 and peg.1635 and peg.1629 and peg.2919 and peg.1375 and peg.2901 and peg.1031 and peg.1551 and peg.1749 and peg.3412 and peg.2907 and peg.1829 and peg.1440 and peg.3194 and peg.2922 and peg.2889 and peg.3544 and peg.1821 and peg.1780 and peg.3063 and peg.2902 and peg.2926 and peg.1173 and peg.1362 and peg.3259 and peg.3261 and peg.2842 and peg.2918 and peg.2917 and peg.2075 and peg.2953 and peg.3360 and peg.2921 and peg.2890 and peg.1795 and peg.2911 and peg.2916 and peg.1747 and peg.2908 and peg.1420 and peg.1441 and peg.1482 and peg.1750 and peg.1194 and peg.2920 and peg.2927 and peg.1387 and peg.1360 and peg.1549 and peg.3267 and peg.3545 and peg.1783 and peg.2928 and peg.2903 and peg.3536 and peg.2899 and peg.1900 and peg.1466) or (peg.3422 and peg.2910 and peg.2909 and peg.2925 and peg.2915 and peg.3530 and peg.2912 and peg.2924 and peg.2923 and peg.2825 and peg.1918 and peg.1494 and peg.2385 and peg.1032 and peg.1468 and peg.2952 and peg.1635 and peg.1629 and peg.2919 and peg.1375 and peg.2901 and peg.1031 and peg.1551 and peg.1749 and peg.3412 and peg.2907 and peg.1829 and peg.1440 and peg.3194 and peg.2922 and peg.2889 and peg.3544 and peg.1821 and peg.1780 and peg.3063 and peg.2902 and peg.2926 and peg.1173 and peg.1362 and peg.3259 and peg.3261 and peg.2842 and peg.2918 and peg.2917 and peg.2075 and peg.2953 and peg.3360 and peg.2921 and peg.2890 and peg.1795 and peg.2911 and peg.2916 and peg.1747 and peg.2908 and peg.1420 and peg.1441 and peg.1482 and peg.1750 and peg.1194 and peg.2920 and peg.2927 and peg.1387 and peg.1360 and peg.1549 and peg.3267 and peg.3545 and peg.1783 and peg.2928 and peg.2903 and peg.3536 and peg.2899 and peg.1900 and peg.1466) or (peg.3422 and peg.2910 and peg.2909 and peg.2925 and peg.2915 and peg.3530 and peg.2913 and peg.2924 and peg.2923 and peg.2825 and peg.1918 and peg.1494 and peg.2385 and peg.1032 and peg.1468 and peg.2952 and peg.1635 and peg.1629 and peg.2919 and peg.1375 and peg.2901 and peg.1031 and peg.1551 and peg.1749 and peg.3412 and peg.2907 and peg.1829 and peg.1440 and peg.3194 and peg.2922 and peg.2889 and peg.3544 and peg.1821 and peg.1780 and peg.3063 and peg.2902 and peg.2926 and peg.1173 and peg.1362 and peg.3259 and peg.3261 and peg.2842 and peg.2918 and peg.2917 and peg.2075 and peg.2953 and peg.3360 and peg.2921 and peg.2890 and peg.1795 and peg.2911 and peg.2916 and peg.1747 and peg.2908 and peg.1420 and peg.1441 and peg.1482 and peg.1750 and peg.1194 and peg.2920 and peg.2927 and peg.1387 and peg.1360 and peg.1549 and peg.3267 and peg.3545 and peg.1783 and peg.2928 and peg.2903 and peg.3536 and peg.2899 and peg.1900 and peg.1466) or (peg.3422 and peg.2910 and peg.2909 and peg.2925 and peg.2915 and peg.3530 and peg.2912 and peg.2924 and peg.2923 and peg.2825 and peg.1918 and peg.1493 and peg.2384 and peg.1032 and peg.1468 and peg.2952 and peg.1635 and peg.1629 and peg.2919 and peg.1375 and peg.2901 and peg.1031 and peg.1551 and peg.1749 and peg.3412 and peg.2907 and peg.1829 and peg.1440 and peg.3194 and peg.2922 and peg.2889 and peg.3544 and peg.1821 and peg.1780 and peg.3063 and peg.2902 and peg.2926 and peg.1173 and peg.1362 and peg.3259 and peg.3261 and peg.2842 and peg.2918 and peg.2917 and peg.2075 and peg.2953 and peg.3360 and peg.2921 and peg.2890 and peg.1795 and peg.2911 and peg.2916 and peg.1747 and peg.2908 and peg.1420 and peg.1441 and peg.1482 and peg.1750 and peg.1194 and peg.2920 and peg.2927 and peg.1387 and peg.1360 and peg.1549 and peg.3267 and peg.3545 and peg.1783 and peg.2928 and peg.2903 and peg.3536 and peg.2899 and peg.1900 and peg.1466) or (peg.3422 and peg.2910 and peg.2909 and peg.2925 and peg.2915 and peg.3530 and peg.2913 and peg.2924 and peg.2923 and peg.2825 and peg.1918 and peg.1493 and peg.2384 and peg.1032 and peg.1468 and peg.2952 and peg.1635 and peg.1629 and peg.2919 and peg.1375 and peg.2901 and peg.1031 and peg.1551 and peg.1749 and peg.3412 and peg.2907 and peg.1829 and peg.1440 and peg.3194 and peg.2922 and peg.2889 and peg.3544 and peg.1821 and peg.1780 and peg.3063 and peg.2902 and peg.2926 and peg.1173 and peg.1362 and peg.3259 and peg.3261 and peg.2842 and peg.2918 and peg.2917 and peg.2075 and peg.2953 and peg.3360 and peg.2921 and peg.2890 and peg.1795 and peg.2911 and peg.2916 and peg.1747 and peg.2908 and peg.1420 and peg.1441 and peg.1482 and peg.1750 and peg.1194 and peg.2920 and peg.2927 and peg.1387 and peg.1360 and peg.1549 and peg.3267 and peg.3545 and peg.1783 and peg.2928 and peg.2903 and peg.3536 and peg.2899 and peg.1900 and peg.1466) or (peg.3422 and peg.2910 and peg.2909 and peg.2925 and peg.2915 and peg.3530 and peg.2912 and peg.2924 and peg.2923 and peg.2825 and peg.1918 and peg.1494 and peg.2384 and peg.1032 and peg.1468 and peg.2952 and peg.1635 and peg.1629 and peg.2919 and peg.1375 and peg.2901 and peg.1031 and peg.1551 and peg.1749 and peg.3412 and peg.2907 and peg.1829 and peg.1440 and peg.3194 and peg.2922 and peg.2889 and peg.3544 and peg.1821 and peg.1780 and peg.3063 and peg.2902 and peg.2926 and peg.1173 and peg.1362 and peg.3259 and peg.3261 and peg.2842 and peg.2918 and peg.2917 and peg.2075 and peg.2953 and peg.3360 and peg.2921 and peg.2890 and peg.1795 and peg.2911 and peg.2916 and peg.1747 and peg.2908 and peg.1420 and peg.1441 and peg.1482 and peg.1750 and peg.1194 and peg.2920 and peg.2927 and peg.1387 and peg.1360 and peg.1549 and peg.3267 and peg.3545 and peg.1783 and peg.2928 and peg.2903 and peg.3536 and peg.2899 and peg.1900 and peg.1466) or (peg.3422 and peg.2910 and peg.2909 and peg.2925 and peg.2915 and peg.3530 and peg.2913 and peg.2924 and peg.2923 and peg.2825 and peg.1918 and peg.1494 and peg.2384 and peg.1032 and peg.1468 and peg.2952 and peg.1635 and peg.1629 and peg.2919 and peg.1375 and peg.2901 and peg.1031 and peg.1551 and peg.1749 and peg.3412 and peg.2907 and peg.1829 and peg.1440 and peg.3194 and peg.2922 and peg.2889 and peg.3544 and peg.1821 and peg.1780 and peg.3063 and peg.2902 and peg.2926 and peg.1173 and peg.1362 and peg.3259 and peg.3261 and peg.2842 and peg.2918 and peg.2917 and peg.2075 and peg.2953 and peg.3360 and peg.2921 and peg.2890 and peg.1795 and peg.2911 and peg.2916 and peg.1747 and peg.2908 and peg.1420 and peg.1441 and peg.1482 and peg.1750 and peg.1194 and peg.2920 and peg.2927 and peg.1387 and peg.1360 and peg.1549 and peg.3267 and peg.3545 and peg.1783 and peg.2928 and peg.2903 and peg.3536 and peg.2899 and peg.1900 and peg.1466) or (peg.3422 and peg.2910 and peg.2909 and peg.2925 and peg.2915 and peg.3530 and peg.2912 and peg.2924 and peg.2923 and peg.2825 and peg.1918 and peg.1493 and peg.2385 and peg.1032 and peg.1468 and peg.2952 and peg.1636 and peg.1629 and peg.2919 and peg.1375 and peg.2901 and peg.1031 and peg.1551 and peg.1749 and peg.3412 and peg.2907 and peg.1829 and peg.1440 and peg.3194 and peg.2922 and peg.2889 and peg.3544 and peg.1821 and peg.1780 and peg.3063 and peg.2902 and peg.2926 and peg.1173 and peg.1362 and peg.3259 and peg.3261 and peg.2842 and peg.2918 and peg.2917 and peg.2075 and peg.2953 and peg.3360 and peg.2921 and peg.2890 and peg.1795 and peg.2911 and peg.2916 and peg.1747 and peg.2908 and peg.1420 and peg.1441 and peg.1482 and peg.1750 and peg.1194 and peg.2920 and peg.2927 and peg.1387 and peg.1360 and peg.1549 and peg.3267 and peg.3545 and peg.1783 and peg.2928 and peg.2903 and peg.3536 and peg.2899 and peg.1900 and peg.1466) or (peg.3422 and peg.2910 and peg.2909 and peg.2925 and peg.2915 and peg.3530 and peg.2913 and peg.2924 and peg.2923 and peg.2825 and peg.1918 and peg.1493 and peg.2385 and peg.1032 and peg.1468 and peg.2952 and peg.1636 and peg.1629 and peg.2919 and peg.1375 and peg.2901 and peg.1031 and peg.1551 and peg.1749 and peg.3412 and peg.2907 and peg.1829 and peg.1440 and peg.3194 and peg.2922 and peg.2889 and peg.3544 and peg.1821 and peg.1780 and peg.3063 and peg.2902 and peg.2926 and peg.1173 and peg.1362 and peg.3259 and peg.3261 and peg.2842 and peg.2918 and peg.2917 and peg.2075 and peg.2953 and peg.3360 and peg.2921 and peg.2890 and peg.1795 and peg.2911 and peg.2916 and peg.1747 and peg.2908 and peg.1420 and peg.1441 and peg.1482 and peg.1750 and peg.1194 and peg.2920 and peg.2927 and peg.1387 and peg.1360 and peg.1549 and peg.3267 and peg.3545 and peg.1783 and peg.2928 and peg.2903 and peg.3536 and peg.2899 and peg.1900 and peg.1466) or (peg.3422 and peg.2910 and peg.2909 and peg.2925 and peg.2915 and peg.3530 and peg.2912 and peg.2924 and peg.2923 and peg.2825 and peg.1918 and peg.1494 and peg.2385 and peg.1032 and peg.1468 and peg.2952 and peg.1636 and peg.1629 and peg.2919 and peg.1375 and peg.2901 and peg.1031 and peg.1551 and peg.1749 and peg.3412 and peg.2907 and peg.1829 and peg.1440 and peg.3194 and peg.2922 and peg.2889 and peg.3544 and peg.1821 and peg.1780 and peg.3063 and peg.2902 and peg.2926 and peg.1173 and peg.1362 and peg.3259 and peg.3261 and peg.2842 and peg.2918 and peg.2917 and peg.2075 and peg.2953 and peg.3360 and peg.2921 and peg.2890 and peg.1795 and peg.2911 and peg.2916 and peg.1747 and peg.2908 and peg.1420 and peg.1441 and peg.1482 and peg.1750 and peg.1194 and peg.2920 and peg.2927 and peg.1387 and peg.1360 and peg.1549 and peg.3267 and peg.3545 and peg.1783 and peg.2928 and peg.2903 and peg.3536 and peg.2899 and peg.1900 and peg.1466) or (peg.3422 and peg.2910 and peg.2909 and peg.2925 and peg.2915 and peg.3530 and peg.2913 and peg.2924 and peg.2923 and peg.2825 and peg.1918 and peg.1494 and peg.2385 and peg.1032 and peg.1468 and peg.2952 and peg.1636 and peg.1629 and peg.2919 and peg.1375 and peg.2901 and peg.1031 and peg.1551 and peg.1749 and peg.3412 and peg.2907 and peg.1829 and peg.1440 and peg.3194 and peg.2922 and peg.2889 and peg.3544 and peg.1821 and peg.1780 and peg.3063 and peg.2902 and peg.2926 and peg.1173 and peg.1362 and peg.3259 and peg.3261 and peg.2842 and peg.2918 and peg.2917 and peg.2075 and peg.2953 and peg.3360 and peg.2921 and peg.2890 and peg.1795 and peg.2911 and peg.2916 and peg.1747 and peg.2908 and peg.1420 and peg.1441 and peg.1482 and peg.1750 and peg.1194 and peg.2920 and peg.2927 and peg.1387 and peg.1360 and peg.1549 and peg.3267 and peg.3545 and peg.1783 and peg.2928 and peg.2903 and peg.3536 and peg.2899 and peg.1900 and peg.1466) or (peg.3422 and peg.2910 and peg.2909 and peg.2925 and peg.2915 and peg.3530 and peg.2912 and peg.2924 and peg.2923 and peg.2825 and peg.1918 and peg.1493 and peg.2384 and peg.1032 and peg.1468 and peg.2952 and peg.1636 and peg.1629 and peg.2919 and peg.1375 and peg.2901 and peg.1031 and peg.1551 and peg.1749 and peg.3412 and peg.2907 and peg.1829 and peg.1440 and peg.3194 and peg.2922 and peg.2889 and peg.3544 and peg.1821 and peg.1780 and peg.3063 and peg.2902 and peg.2926 and peg.1173 and peg.1362 and peg.3259 and peg.3261 and peg.2842 and peg.2918 and peg.2917 and peg.2075 and peg.2953 and peg.3360 and peg.2921 and peg.2890 and peg.1795 and peg.2911 and peg.2916 and peg.1747 and peg.2908 and peg.1420 and peg.1441 and peg.1482 and peg.1750 and peg.1194 and peg.2920 and peg.2927 and peg.1387 and peg.1360 and peg.1549 and peg.3267 and peg.3545 and peg.1783 and peg.2928 and peg.2903 and peg.3536 and peg.2899 and peg.1900 and peg.1466) or (peg.3422 and peg.2910 and peg.2909 and peg.2925 and peg.2915 and peg.3530 and peg.2913 and peg.2924 and peg.2923 and peg.2825 and peg.1918 and peg.1493 and peg.2384 and peg.1032 and peg.1468 and peg.2952 and peg.1636 and peg.1629 and peg.2919 and peg.1375 and peg.2901 and peg.1031 and peg.1551 and peg.1749 and peg.3412 and peg.2907 and peg.1829 and peg.1440 and peg.3194 and peg.2922 and peg.2889 and peg.3544 and peg.1821 and peg.1780 and peg.3063 and peg.2902 and peg.2926 and peg.1173 and peg.1362 and peg.3259 and peg.3261 and peg.2842 and peg.2918 and peg.2917 and peg.2075 and peg.2953 and peg.3360 and peg.2921 and peg.2890 and peg.1795 and peg.2911 and peg.2916 and peg.1747 and peg.2908 and peg.1420 and peg.1441 and peg.1482 and peg.1750 and peg.1194 and peg.2920 and peg.2927 and peg.1387 and peg.1360 and peg.1549 and peg.3267 and peg.3545 and peg.1783 and peg.2928 and peg.2903 and peg.3536 and peg.2899 and peg.1900 and peg.1466) or (peg.3422 and peg.2910 and peg.2909 and peg.2925 and peg.2915 and peg.3530 and peg.2912 and peg.2924 and peg.2923 and peg.2825 and peg.1918 and peg.1494 and peg.2384 and peg.1032 and peg.1468 and peg.2952 and peg.1636 and peg.1629 and peg.2919 and peg.1375 and peg.2901 and peg.1031 and peg.1551 and peg.1749 and peg.3412 and peg.2907 and peg.1829 and peg.1440 and peg.3194 and peg.2922 and peg.2889 and peg.3544 and peg.1821 and peg.1780 and peg.3063 and peg.2902 and peg.2926 and peg.1173 and peg.1362 and peg.3259 and peg.3261 and peg.2842 and peg.2918 and peg.2917 and peg.2075 and peg.2953 and peg.3360 and peg.2921 and peg.2890 and peg.1795 and peg.2911 and peg.2916 and peg.1747 and peg.2908 and peg.1420 and peg.1441 and peg.1482 and peg.1750 and peg.1194 and peg.2920 and peg.2927 and peg.1387 and peg.1360 and peg.1549 and peg.3267 and peg.3545 and peg.1783 and peg.2928 and peg.2903 and peg.3536 and peg.2899 and peg.1900 and peg.1466) or (peg.3422 and peg.2910 and peg.2909 and peg.2925 and peg.2915 and peg.3530 and peg.2913 and peg.2924 and peg.2923 and peg.2825 and peg.1918 and peg.1494 and peg.2384 and peg.1032 and peg.1468 and peg.2952 and peg.1636 and peg.1629 and peg.2919 and peg.1375 and peg.2901 and peg.1031 and peg.1551 and peg.1749 and peg.3412 and peg.2907 and peg.1829 and peg.1440 and peg.3194 and peg.2922 and peg.2889 and peg.3544 and peg.1821 and peg.1780 and peg.3063 and peg.2902 and peg.2926 and peg.1173 and peg.1362 and peg.3259 and peg.3261 and peg.2842 and peg.2918 and peg.2917 and peg.2075 and peg.2953 and peg.3360 and peg.2921 and peg.2890 and peg.1795 and peg.2911 and peg.2916 and peg.1747 and peg.2908 and peg.1420 and peg.1441 and peg.1482 and peg.1750 and peg.1194 and peg.2920 and peg.2927 and peg.1387 and peg.1360 and peg.1549 and peg.3267 and peg.3545 and peg.1783 and peg.2928 and peg.2903 and peg.3536 and peg.2899 and peg.1900 and peg.1466) or (peg.3422 and peg.2910 and peg.2909 and peg.2925 and peg.2915 and peg.3530 and peg.2912 and peg.2924 and peg.2923 and peg.2825 and peg.1918 and peg.1493 and peg.2385 and peg.1032 and peg.1468 and peg.2952 and peg.1635 and peg.1630 and peg.2919 and peg.1375 and peg.2901 and peg.1031 and peg.1551 and peg.1749 and peg.3412 and peg.2907 and peg.1829 and peg.1440 and peg.3194 and peg.2922 and peg.2889 and peg.3544 and peg.1821 and peg.1780 and peg.3063 and peg.2902 and peg.2926 and peg.1173 and peg.1362 and peg.3259 and peg.3261 and peg.2842 and peg.2918 and peg.2917 and peg.2075 and peg.2953 and peg.3360 and peg.2921 and peg.2890 and peg.1795 and peg.2911 and peg.2916 and peg.1747 and peg.2908 and peg.1420 and peg.1441 and peg.1482 and peg.1750 and peg.1194 and peg.2920 and peg.2927 and peg.1387 and peg.1360 and peg.1549 and peg.3267 and peg.3545 and peg.1783 and peg.2928 and peg.2903 and peg.3536 and peg.2899 and peg.1900 and peg.1466) or (peg.3422 and peg.2910 and peg.2909 and peg.2925 and peg.2915 and peg.3530 and peg.2913 and peg.2924 and peg.2923 and peg.2825 and peg.1918 and peg.1493 and peg.2385 and peg.1032 and peg.1468 and peg.2952 and peg.1635 and peg.1630 and peg.2919 and peg.1375 and peg.2901 and peg.1031 and peg.1551 and peg.1749 and peg.3412 and peg.2907 and peg.1829 and peg.1440 and peg.3194 and peg.2922 and peg.2889 and peg.3544 and peg.1821 and peg.1780 and peg.3063 and peg.2902 and peg.2926 and peg.1173 and peg.1362 and peg.3259 and peg.3261 and peg.2842 and peg.2918 and peg.2917 and peg.2075 and peg.2953 and peg.3360 and peg.2921 and peg.2890 and peg.1795 and peg.2911 and peg.2916 and peg.1747 and peg.2908 and peg.1420 and peg.1441 and peg.1482 and peg.1750 and peg.1194 and peg.2920 and peg.2927 and peg.1387 and peg.1360 and peg.1549 and peg.3267 and peg.3545 and peg.1783 and peg.2928 and peg.2903 and peg.3536 and peg.2899 and peg.1900 and peg.1466) or (peg.3422 and peg.2910 and peg.2909 and peg.2925 and peg.2915 and peg.3530 and peg.2912 and peg.2924 and peg.2923 and peg.2825 and peg.1918 and peg.1494 and peg.2385 and peg.1032 and peg.1468 and peg.2952 and peg.1635 and peg.1630 and peg.2919 and peg.1375 and peg.2901 and peg.1031 and peg.1551 and peg.1749 and peg.3412 and peg.2907 and peg.1829 and peg.1440 and peg.3194 and peg.2922 and peg.2889 and peg.3544 and peg.1821 and peg.1780 and peg.3063 and peg.2902 and peg.2926 and peg.1173 and peg.1362 and peg.3259 and peg.3261 and peg.2842 and peg.2918 and peg.2917 and peg.2075 and peg.2953 and peg.3360 and peg.2921 and peg.2890 and peg.1795 and peg.2911 and peg.2916 and peg.1747 and peg.2908 and peg.1420 and peg.1441 and peg.1482 and peg.1750 and peg.1194 and peg.2920 and peg.2927 and peg.1387 and peg.1360 and peg.1549 and peg.3267 and peg.3545 and peg.1783 and peg.2928 and peg.2903 and peg.3536 and peg.2899 and peg.1900 and peg.1466) or (peg.3422 and peg.2910 and peg.2909 and peg.2925 and peg.2915 and peg.3530 and peg.2913 and peg.2924 and peg.2923 and peg.2825 and peg.1918 and peg.1494 and peg.2385 and peg.1032 and peg.1468 and peg.2952 and peg.1635 and peg.1630 and peg.2919 and peg.1375 and peg.2901 and peg.1031 and peg.1551 and peg.1749 and peg.3412 and peg.2907 and peg.1829 and peg.1440 and peg.3194 and peg.2922 and peg.2889 and peg.3544 and peg.1821 and peg.1780 and peg.3063 and peg.2902 and peg.2926 and peg.1173 and peg.1362 and peg.3259 and peg.3261 and peg.2842 and peg.2918 and peg.2917 and peg.2075 and peg.2953 and peg.3360 and peg.2921 and peg.2890 and peg.1795 and peg.2911 and peg.2916 and peg.1747 and peg.2908 and peg.1420 and peg.1441 and peg.1482 and peg.1750 and peg.1194 and peg.2920 and peg.2927 and peg.1387 and peg.1360 and peg.1549 and peg.3267 and peg.3545 and peg.1783 and peg.2928 and peg.2903 and peg.3536 and peg.2899 and peg.1900 and peg.1466) or (peg.3422 and peg.2910 and peg.2909 and peg.2925 and peg.2915 and peg.3530 and peg.2912 and peg.2924 and peg.2923 and peg.2825 and peg.1918 and peg.1493 and peg.2384 and peg.1032 and peg.1468 and peg.2952 and peg.1635 and peg.1630 and peg.2919 and peg.1375 and peg.2901 and peg.1031 and peg.1551 and peg.1749 and peg.3412 and peg.2907 and peg.1829 and peg.1440 and peg.3194 and peg.2922 and peg.2889 and peg.3544 and peg.1821 and peg.1780 and peg.3063 and peg.2902 and peg.2926 and peg.1173 and peg.1362 and peg.3259 and peg.3261 and peg.2842 and peg.2918 and peg.2917 and peg.2075 and peg.2953 and peg.3360 and peg.2921 and peg.2890 and peg.1795 and peg.2911 and peg.2916 and peg.1747 and peg.2908 and peg.1420 and peg.1441 and peg.1482 and peg.1750 and peg.1194 and peg.2920 and peg.2927 and peg.1387 and peg.1360 and peg.1549 and peg.3267 and peg.3545 and peg.1783 and peg.2928 and peg.2903 and peg.3536 and peg.2899 and peg.1900 and peg.1466) or (peg.3422 and peg.2910 and peg.2909 and peg.2925 and peg.2915 and peg.3530 and peg.2913 and peg.2924 and peg.2923 and peg.2825 and peg.1918 and peg.1493 and peg.2384 and peg.1032 and peg.1468 and peg.2952 and peg.1635 and peg.1630 and peg.2919 and peg.1375 and peg.2901 and peg.1031 and peg.1551 and peg.1749 and peg.3412 and peg.2907 and peg.1829 and peg.1440 and peg.3194 and peg.2922 and peg.2889 and peg.3544 and peg.1821 and peg.1780 and peg.3063 and peg.2902 and peg.2926 and peg.1173 and peg.1362 and peg.3259 and peg.3261 and peg.2842 and peg.2918 and peg.2917 and peg.2075 and peg.2953 and peg.3360 and peg.2921 and peg.2890 and peg.1795 and peg.2911 and peg.2916 and peg.1747 and peg.2908 and peg.1420 and peg.1441 and peg.1482 and peg.1750 and peg.1194 and peg.2920 and peg.2927 and peg.1387 and peg.1360 and peg.1549 and peg.3267 and peg.3545 and peg.1783 and peg.2928 and peg.2903 and peg.3536 and peg.2899 and peg.1900 and peg.1466) or (peg.3422 and peg.2910 and peg.2909 and peg.2925 and peg.2915 and peg.3530 and peg.2912 and peg.2924 and peg.2923 and peg.2825 and peg.1918 and peg.1494 and peg.2384 and peg.1032 and peg.1468 and peg.2952 and peg.1635 and peg.1630 and peg.2919 and peg.1375 and peg.2901 and peg.1031 and peg.1551 and peg.1749 and peg.3412 and peg.2907 and peg.1829 and peg.1440 and peg.3194 and peg.2922 and peg.2889 and peg.3544 and peg.1821 and peg.1780 and peg.3063 and peg.2902 and peg.2926 and peg.1173 and peg.1362 and peg.3259 and peg.3261 and peg.2842 and peg.2918 and peg.2917 and peg.2075 and peg.2953 and peg.3360 and peg.2921 and peg.2890 and peg.1795 and peg.2911 and peg.2916 and peg.1747 and peg.2908 and peg.1420 and peg.1441 and peg.1482 and peg.1750 and peg.1194 and peg.2920 and peg.2927 and peg.1387 and peg.1360 and peg.1549 and peg.3267 and peg.3545 and peg.1783 and peg.2928 and peg.2903 and peg.3536 and peg.2899 and peg.1900 and peg.1466) or (peg.3422 and peg.2910 and peg.2909 and peg.2925 and peg.2915 and peg.3530 and peg.2913 and peg.2924 and peg.2923 and peg.2825 and peg.1918 and peg.1494 and peg.2384 and peg.1032 and peg.1468 and peg.2952 and peg.1635 and peg.1630 and peg.2919 and peg.1375 and peg.2901 and peg.1031 and peg.1551 and peg.1749 and peg.3412 and peg.2907 and peg.1829 and peg.1440 and peg.3194 and peg.2922 and peg.2889 and peg.3544 and peg.1821 and peg.1780 and peg.3063 and peg.2902 and peg.2926 and peg.1173 and peg.1362 and peg.3259 and peg.3261 and peg.2842 and peg.2918 and peg.2917 and peg.2075 and peg.2953 and peg.3360 and peg.2921 and peg.2890 and peg.1795 and peg.2911 and peg.2916 and peg.1747 and peg.2908 and peg.1420 and peg.1441 and peg.1482 and peg.1750 and peg.1194 and peg.2920 and peg.2927 and peg.1387 and peg.1360 and peg.1549 and peg.3267 and peg.3545 and peg.1783 and peg.2928 and peg.2903 and peg.3536 and peg.2899 and peg.1900 and peg.1466) or (peg.3422 and peg.2910 and peg.2909 and peg.2925 and peg.2915 and peg.3530 and peg.2912 and peg.2924 and peg.2923 and peg.2825 and peg.1918 and peg.1493 and peg.2385 and peg.1032 and peg.1468 and peg.2952 and peg.1636 and peg.1630 and peg.2919 and peg.1375 and peg.2901 and peg.1031 and peg.1551 and peg.1749 and peg.3412 and peg.2907 and peg.1829 and peg.1440 and peg.3194 and peg.2922 and peg.2889 and peg.3544 and peg.1821 and peg.1780 and peg.3063 and peg.2902 and peg.2926 and peg.1173 and peg.1362 and peg.3259 and peg.3261 and peg.2842 and peg.2918 and peg.2917 and peg.2075 and peg.2953 and peg.3360 and peg.2921 and peg.2890 and peg.1795 and peg.2911 and peg.2916 and peg.1747 and peg.2908 and peg.1420 and peg.1441 and peg.1482 and peg.1750 and peg.1194 and peg.2920 and peg.2927 and peg.1387 and peg.1360 and peg.1549 and peg.3267 and peg.3545 and peg.1783 and peg.2928 and peg.2903 and peg.3536 and peg.2899 and peg.1900 and peg.1466) or (peg.3422 and peg.2910 and peg.2909 and peg.2925 and peg.2915 and peg.3530 and peg.2913 and peg.2924 and peg.2923 and peg.2825 and peg.1918 and peg.1493 and peg.2385 and peg.1032 and peg.1468 and peg.2952 and peg.1636 and peg.1630 and peg.2919 and peg.1375 and peg.2901 and peg.1031 and peg.1551 and peg.1749 and peg.3412 and peg.2907 and peg.1829 and peg.1440 and peg.3194 and peg.2922 and peg.2889 and peg.3544 and peg.1821 and peg.1780 and peg.3063 and peg.2902 and peg.2926 and peg.1173 and peg.1362 and peg.3259 and peg.3261 and peg.2842 and peg.2918 and peg.2917 and peg.2075 and peg.2953 and peg.3360 and peg.2921 and peg.2890 and peg.1795 and peg.2911 and peg.2916 and peg.1747 and peg.2908 and peg.1420 and peg.1441 and peg.1482 and peg.1750 and peg.1194 and peg.2920 and peg.2927 and peg.1387 and peg.1360 and peg.1549 and peg.3267 and peg.3545 and peg.1783 and peg.2928 and peg.2903 and peg.3536 and peg.2899 and peg.1900 and peg.1466) or (peg.3422 and peg.2910 and peg.2909 and peg.2925 and peg.2915 and peg.3530 and peg.2912 and peg.2924 and peg.2923 and peg.2825 and peg.1918 and peg.1494 and peg.2385 and peg.1032 and peg.1468 and peg.2952 and peg.1636 and peg.1630 and peg.2919 and peg.1375 and peg.2901 and peg.1031 and peg.1551 and peg.1749 and peg.3412 and peg.2907 and peg.1829 and peg.1440 and peg.3194 and peg.2922 and peg.2889 and peg.3544 and peg.1821 and peg.1780 and peg.3063 and peg.2902 and peg.2926 and peg.1173 and peg.1362 and peg.3259 and peg.3261 and peg.2842 and peg.2918 and peg.2917 and peg.2075 and peg.2953 and peg.3360 and peg.2921 and peg.2890 and peg.1795 and peg.2911 and peg.2916 and peg.1747 and peg.2908 and peg.1420 and peg.1441 and peg.1482 and peg.1750 and peg.1194 and peg.2920 and peg.2927 and peg.1387 and peg.1360 and peg.1549 and peg.3267 and peg.3545 and peg.1783 and peg.2928 and peg.2903 and peg.3536 and peg.2899 and peg.1900 and peg.1466) or (peg.3422 and peg.2910 and peg.2909 and peg.2925 and peg.2915 and peg.3530 and peg.2913 and peg.2924 and peg.2923 and peg.2825 and peg.1918 and peg.1494 and peg.2385 and peg.1032 and peg.1468 and peg.2952 and peg.1636 and peg.1630 and peg.2919 and peg.1375 and peg.2901 and peg.1031 and peg.1551 and peg.1749 and peg.3412 and peg.2907 and peg.1829 and peg.1440 and peg.3194 and peg.2922 and peg.2889 and peg.3544 and peg.1821 and peg.1780 and peg.3063 and peg.2902 and peg.2926 and peg.1173 and peg.1362 and peg.3259 and peg.3261 and peg.2842 and peg.2918 and peg.2917 and peg.2075 and peg.2953 and peg.3360 and peg.2921 and peg.2890 and peg.1795 and peg.2911 and peg.2916 and peg.1747 and peg.2908 and peg.1420 and peg.1441 and peg.1482 and peg.1750 and peg.1194 and peg.2920 and peg.2927 and peg.1387 and peg.1360 and peg.1549 and peg.3267 and peg.3545 and peg.1783 and peg.2928 and peg.2903 and peg.3536 and peg.2899 and peg.1900 and peg.1466) or (peg.3422 and peg.2910 and peg.2909 and peg.2925 and peg.2915 and peg.3530 and peg.2912 and peg.2924 and peg.2923 and peg.2825 and peg.1918 and peg.1493 and peg.2384 and peg.1032 and peg.1468 and peg.2952 and peg.1636 and peg.1630 and peg.2919 and peg.1375 and peg.2901 and peg.1031 and peg.1551 and peg.1749 and peg.3412 and peg.2907 and peg.1829 and peg.1440 and peg.3194 and peg.2922 and peg.2889 and peg.3544 and peg.1821 and peg.1780 and peg.3063 and peg.2902 and peg.2926 and peg.1173 and peg.1362 and peg.3259 and peg.3261 and peg.2842 and peg.2918 and peg.2917 and peg.2075 and peg.2953 and peg.3360 and peg.2921 and peg.2890 and peg.1795 and peg.2911 and peg.2916 and peg.1747 and peg.2908 and peg.1420 and peg.1441 and peg.1482 and peg.1750 and peg.1194 and peg.2920 and peg.2927 and peg.1387 and peg.1360 and peg.1549 and peg.3267 and peg.3545 and peg.1783 and peg.2928 and peg.2903 and peg.3536 and peg.2899 and peg.1900 and peg.1466) or (peg.3422 and peg.2910 and peg.2909 and peg.2925 and peg.2915 and peg.3530 and peg.2913 and peg.2924 and peg.2923 and peg.2825 and peg.1918 and peg.1493 and peg.2384 and peg.1032 and peg.1468 and peg.2952 and peg.1636 and peg.1630 and peg.2919 and peg.1375 and peg.2901 and peg.1031 and peg.1551 and peg.1749 and peg.3412 and peg.2907 and peg.1829 and peg.1440 and peg.3194 and peg.2922 and peg.2889 and peg.3544 and peg.1821 and peg.1780 and peg.3063 and peg.2902 and peg.2926 and peg.1173 and peg.1362 and peg.3259 and peg.3261 and peg.2842 and peg.2918 and peg.2917 and peg.2075 and peg.2953 and peg.3360 and peg.2921 and peg.2890 and peg.1795 and peg.2911 and peg.2916 and peg.1747 and peg.2908 and peg.1420 and peg.1441 and peg.1482 and peg.1750 and peg.1194 and peg.2920 and peg.2927 and peg.1387 and peg.1360 and peg.1549 and peg.3267 and peg.3545 and peg.1783 and peg.2928 and peg.2903 and peg.3536 and peg.2899 and peg.1900 and peg.1466) or (peg.3422 and peg.2910 and peg.2909 and peg.2925 and peg.2915 and peg.3530 and peg.2912 and peg.2924 and peg.2923 and peg.2825 and peg.1918 and peg.1494 and peg.2384 and peg.1032 and peg.1468 and peg.2952 and peg.1636 and peg.1630 and peg.2919 and peg.1375 and peg.2901 and peg.1031 and peg.1551 and peg.1749 and peg.3412 and peg.2907 and peg.1829 and peg.1440 and peg.3194 and peg.2922 and peg.2889 and peg.3544 and peg.1821 and peg.1780 and peg.3063 and peg.2902 and peg.2926 and peg.1173 and peg.1362 and peg.3259 and peg.3261 and peg.2842 and peg.2918 and peg.2917 and peg.2075 and peg.2953 and peg.3360 and peg.2921 and peg.2890 and peg.1795 and peg.2911 and peg.2916 and peg.1747 and peg.2908 and peg.1420 and peg.1441 and peg.1482 and peg.1750 and peg.1194 and peg.2920 and peg.2927 and peg.1387 and peg.1360 and peg.1549 and peg.3267 and peg.3545 and peg.1783 and peg.2928 and peg.2903 and peg.3536 and peg.2899 and peg.1900 and peg.1466) or (peg.3422 and peg.2910 and peg.2909 and peg.2925 and peg.2915 and peg.3530 and peg.2913 and peg.2924 and peg.2923 and peg.2825 and peg.1918 and peg.1494 and peg.2384 and peg.1032 and peg.1468 and peg.2952 and peg.1636 and peg.1630 and peg.2919 and peg.1375 and peg.2901 and peg.1031 and peg.1551 and peg.1749 and peg.3412 and peg.2907 and peg.1829 and peg.1440 and peg.3194 and peg.2922 and peg.2889 and peg.3544 and peg.1821 and peg.1780 and peg.3063 and peg.2902 and peg.2926 and